# Metabolic pathways - Haloarcula hispanica N601 (part 3 of 6)
KEGG pathway hhn01100
Organism: Haloarcula hispanica N601 (Prokaryotes > Archaea > Methanobacteriota > Haloarcula)
The steps and any description are KEGG's general ones. This genome's genes are matched to them by orthology.

[Glycolysis (Embden-Meyerhof pathway), glucose => pyruvate (module M00001, partly present)]
7) 3-Phospho-D-glyceroyl phosphate <=> 3-Phospho-D-glycerate. Reaction R01512 (HISP_14250), as in step 3 of module M00002.
8) 3-Phospho-D-glycerate <=> 2-Phospho-D-glycerate. Reaction R01518 (HISP_03260), as in step 4 of module M00002.
9) 2-Phospho-D-glycerate <=> Phosphoenolpyruvate. Reaction R00658 (HISP_04285), as in step 5 of module M00002.
10) Phosphoenolpyruvate <=> Pyruvate. Reaction R00200 (HISP_06425), as in step 6 of module M00002.

[Deoxyribonucleotide biosynthesis, ADP/GDP/CDP/UDP => dATP/dGTP/dCTP/dUTP (module M00053, partly present)]
1) ADP <=> dADP. dADP + Thioredoxin disulfide + H2O <=> Thioredoxin + ADP (R02017, EC 1.17.4.1). Catalysed by ribonucleoside-diphosphate reductase alpha chain: HISP_11030.
2) dADP <=> dATP. ATP + dADP <=> ADP + dATP (R01137, EC 2.7.4.6). Catalysed by nucleoside-diphosphate kinase: HISP_04450.
3) New starting compound: GDP <=> dGDP. dGDP + Thioredoxin disulfide + H2O <=> GDP + Thioredoxin (R02019, EC 1.17.4.1). Catalysed by ribonucleoside-diphosphate reductase alpha chain: HISP_11030.
4) dGDP <=> dGTP. ATP + dGDP <=> ADP + dGTP (R01857, EC 2.7.4.6). Catalysed by nucleoside-diphosphate kinase: HISP_04450.
5) New starting compound: CDP <=> dCDP. dCDP + Thioredoxin disulfide + H2O <=> Thioredoxin + CDP (R02024, EC 1.17.4.1). Catalysed by ribonucleoside-diphosphate reductase alpha chain: HISP_11030.
6) dCDP <=> dCTP. ATP + dCDP <=> ADP + dCTP (R02326, EC 2.7.4.6). Catalysed by nucleoside-diphosphate kinase: HISP_04450.
7) New starting compound: UDP <=> dUDP. dUDP + Thioredoxin disulfide + H2O <=> Thioredoxin + UDP (R02018, EC 1.17.4.1). Catalysed by ribonucleoside-diphosphate reductase alpha chain: HISP_11030.
8) dUDP <=> dUTP. ATP + dUDP <=> ADP + dUTP (R02331, EC 2.7.4.6). Catalysed by nucleoside-diphosphate kinase: HISP_04450.

[Lysine biosynthesis, succinyl-DAP pathway, aspartate => lysine (module M00016, partly present)]
1) L-Aspartate <=> 4-Phospho-L-aspartate. Reaction R00480 (HISP_15635), as in step 1 of module M00018.
2) 4-Phospho-L-aspartate <=> L-Aspartate 4-semialdehyde. Reaction R02291 (HISP_05620), as in step 2 of module M00018.
3) L-Aspartate 4-semialdehyde <=> (2S,4S)-4-Hydroxy-2,3,4,5-tetrahydrodipicolinate. L-Aspartate 4-semialdehyde + Pyruvate <=> (2S,4S)-4-Hydroxy-2,3,4,5-tetrahydrodipicolinate + H2O (R10147, EC 4.3.3.7). Catalysed by 4-hydroxy-tetrahydrodipicolinate synthase: HISP_04900, HISP_08105.
4) (2S,4S)-4-Hydroxy-2,3,4,5-tetrahydrodipicolinate <=> 2,3,4,5-Tetrahydrodipicolinate. 2,3,4,5-Tetrahydrodipicolinate + NAD+ + H2O <=> (2S,4S)-4-Hydroxy-2,3,4,5-tetrahydrodipicolinate + NADH + H+ (R04198, EC 1.17.1.8). Catalysed by 4-hydroxy-tetrahydrodipicolinate reductase: HISP_04895. Alternatively: 2,3,4,5-Tetrahydrodipicolinate + NADP+ + H2O <=> (2S,4S)-4-Hydroxy-2,3,4,5-tetrahydrodipicolinate + NADPH + H+ (R04199, EC 1.17.1.8). Catalysed by 4-hydroxy-tetrahydrodipicolinate reductase: HISP_04895.
5) 2,3,4,5-Tetrahydrodipicolinate <=> N-Succinyl-2-L-amino-6-oxoheptanedioate. Succinyl-CoA + 2,3,4,5-Tetrahydrodipicolinate + H2O <=> CoA + N-Succinyl-2-L-amino-6-oxoheptanedioate (R04365, EC 2.3.1.117). Catalysed by 2,3,4,5-tetrahydropyridine-2,6-dicarboxylate N-succinyltransferase: HISP_04890.
6) N-Succinyl-2-L-amino-6-oxoheptanedioate <=> N-Succinyl-LL-2,6-diaminoheptanedioate. Reaction R04475. No gene is listed for this step.
7) N-Succinyl-LL-2,6-diaminoheptanedioate <=> LL-2,6-Diaminoheptanedioate. N-Succinyl-LL-2,6-diaminoheptanedioate + H2O <=> Succinate + LL-2,6-Diaminoheptanedioate (R02734, EC 3.5.1.18). Catalysed by succinyl-diaminopimelate desuccinylase: HISP_04860, HISP_18510.
8) LL-2,6-Diaminoheptanedioate <=> meso-2,6-Diaminoheptanedioate. Reaction R02735. No gene is listed for this step.
9) meso-2,6-Diaminoheptanedioate <=> L-Lysine. meso-2,6-Diaminoheptanedioate <=> L-Lysine + CO2 (R00451, EC 4.1.1.20). Catalysed by diaminopimelate decarboxylase: HISP_04865.

[Formaldehyde assimilation, serine pathway (module M00346, partly present)]
1) Glycine <=> L-Serine. Reaction R00945 (glyA), as in step 1 of module M00140.
2) L-Serine <=> Hydroxypyruvate. L-Serine + Glyoxylate <=> Hydroxypyruvate + Glycine (R00588, EC 2.6.1.45). Catalysed by alanine-glyoxylate transaminase / serine-glyoxylate transaminase / serine-pyruvate transaminase: HISP_12730.
3) Hydroxypyruvate <=> D-Glycerate. Reaction R01388. No gene is listed for this step.
4) D-Glycerate <=> 2-Phospho-D-glycerate. D-Glycerate + ATP <=> 2-Phospho-D-glycerate + ADP (R08572, EC 2.7.1.165). Catalysed by glycerate 2-kinase: HISP_18935.
5) 2-Phospho-D-glycerate <=> Phosphoenolpyruvate. Reaction R00658 (HISP_04285), as in step 5 of module M00002.
6) Phosphoenolpyruvate <=> Oxaloacetate. Reaction R00345 (HISP_06475), as in step 3 of module M00173.
7) Oxaloacetate <=> (S)-Malate. Reaction R00342 (HISP_15790), as in step 14 of module M00740.
8) (S)-Malate <=> L-Malyl-CoA. Reaction R01256. No gene is listed for this step.
9) L-Malyl-CoA <=> Glyoxylate. Reaction R00473 (HISP_12605), as in step 12 of module M00740.
10) Glyoxylate <=> Glycine. Reaction R00588 (HISP_12730), as in step 2 of module M00346.

[Methionine biosynthesis, aspartate => homoserine => methionine (module M00017, partly present)]
1) L-Aspartate <=> 4-Phospho-L-aspartate. Reaction R00480 (HISP_15635), as in step 1 of module M00018.
2) 4-Phospho-L-aspartate <=> L-Aspartate 4-semialdehyde. Reaction R02291 (HISP_05620), as in step 2 of module M00018.
3) L-Aspartate 4-semialdehyde <=> L-Homoserine. Reaction R01773 (HISP_14450), as in step 3 of module M00018. Alternatively: Reaction R01775 (HISP_14450), as in step 3 of module M00018.
4) L-Homoserine <=> O-Succinyl-L-homoserine. Succinyl-CoA + L-Homoserine <=> CoA + O-Succinyl-L-homoserine (R01777, EC 2.3.1.46). Catalysed by homoserine O-acetyltransferase/O-succinyltransferase: HISP_01685.
5) O-Succinyl-L-homoserine <=> L-Cystathionine. Reaction R03260. No gene is listed for this step.
6) From the product of step 3: L-Homoserine <=> O-Phospho-L-homoserine. Reaction R01771 (HISP_03035), as in step 4 of module M00018.
7) O-Phospho-L-homoserine <=> L-Cystathionine. Reaction R13363. No gene is listed for this step.
8) L-Cystathionine <=> L-Homocysteine. Reaction R01286. No gene is listed for this step.
9) L-Homocysteine <=> L-Methionine. 5-Methyltetrahydropteroyltri-L-glutamate + L-Homocysteine <=> Tetrahydropteroyltri-L-glutamate + L-Methionine (R04405, EC 2.1.1.14). Catalysed by 5-methyltetrahydropteroyltriglutamate--homocysteine methyltransferase: HISP_05135, HISP_05140.

[Siroheme biosynthesis, glutamyl-tRNA => siroheme (module M00846, partly present)]
1) L-Glutamyl-tRNA(Glu) <=> (S)-4-Amino-5-oxopentanoate. L-Glutamyl-tRNA(Glu) + NADPH + H+ <=> (S)-4-Amino-5-oxopentanoate + tRNA(Glu) + NADP+ (R04109, EC 1.2.1.70). Catalysed by glutamyl-tRNA reductase: HISP_11425.
2) (S)-4-Amino-5-oxopentanoate <=> 5-Aminolevulinate. 5-Aminolevulinate <=> (S)-4-Amino-5-oxopentanoate (R02272, EC 5.4.3.8). Catalysed by glutamate-1-semialdehyde 2,1-aminomutase: HISP_15500.
3) 5-Aminolevulinate <=> Porphobilinogen. 2 5-Aminolevulinate <=> Porphobilinogen + 2 H2O (R00036, EC 4.2.1.24). Catalysed by porphobilinogen synthase: HISP_15410.
4) Porphobilinogen <=> Hydroxymethylbilane. 4 Porphobilinogen + H2O <=> Hydroxymethylbilane + 4 Ammonia (R00084, EC 2.5.1.61). Catalysed by hydroxymethylbilane synthase: HISP_01785.
5) Hydroxymethylbilane <=> Uroporphyrinogen III. Hydroxymethylbilane <=> Uroporphyrinogen III + H2O (R03165, EC 4.2.1.75). Catalysed by uroporphyrinogen-III synthase: HISP_01795.
6) Uroporphyrinogen III <=> Precorrin 2. Reaction R03194 (HISP_01790), as in step 1 of module M00924.
7) Precorrin 2 <=> Sirohydrochlorin. Reaction R03947 (HISP_11430), as in step 2 of module M00924.
8) Sirohydrochlorin <=> Siroheme. Reaction R02864. No gene is listed for this step.

[Cobalamin biosynthesis, aerobic, uroporphyrinogen III => precorrin 2 => cobyrinate a,c-diamide (module M00925, partly present)]
1) Uroporphyrinogen III <=> Precorrin 2. Reaction R03194 (HISP_01790), as in step 1 of module M00924.
2) Precorrin 2 <=> Precorrin 3A. S-Adenosyl-L-methionine + Precorrin 2 <=> S-Adenosyl-L-homocysteine + Precorrin 3A + H+ (R03948, EC 2.1.1.130). Catalysed by precorrin-2/cobalt-factor-2 C20-methyltransferase: HISP_01380.
3) Precorrin 3A <=> Precorrin 3B. Reaction R05217. No gene is listed for this step.
4) Precorrin 3B <=> Precorrin 4. S-Adenosyl-L-methionine + Precorrin 3B <=> S-Adenosyl-L-homocysteine + Precorrin 4 (R05180, EC 2.1.1.131). Catalysed by precorrin-3B C17-methyltransferase / cobalt-factor III methyltransferase: HISP_01400, HISP_01405.
5) Precorrin 4 <=> Precorrin 5. S-Adenosyl-L-methionine + Precorrin 4 <=> S-Adenosyl-L-homocysteine + Precorrin 5 (R05181, EC 2.1.1.133). Catalysed by precorrin-4/cobalt-precorrin-4 C11-methyltransferase: HISP_01385.
6) Precorrin 5 <=> Precorrin 6X. Reaction R05219. No gene is listed for this step.
7) Precorrin 6X <=> Precorrin 6Y. Reaction R05150. No gene is listed for this step.
8) Precorrin 6Y <=> Precorrin 8X. Reaction R05149. No gene is listed for this step.
9) Precorrin 8X <=> Hydrogenobyrinate (R05177, EC 5.4.99.61). Catalysed by precorrin-8X/cobalt-precorrin-8 methylmutase: HISP_01460.
10) Hydrogenobyrinate <=> Hydrogenobyrinate a,c diamide. Hydrogenobyrinate + 2 L-Glutamine + 2 ATP + 2 H2O <=> Hydrogenobyrinate a,c diamide + 2 Orthophosphate + 2 L-Glutamate + 2 ADP (R05224, EC 6.3.5.9). Catalysed by cobyrinic acid a,c-diamide synthase: HISP_08740.
11) Hydrogenobyrinate a,c diamide <=> Cob(II)yrinate a,c diamide. Hydrogenobyrinate a,c diamide + Cobalt ion + ATP + H2O <=> Cob(II)yrinate a,c diamide + Orthophosphate + ADP + H+ (R05227, EC 6.6.1.2). Catalysed by cobaltochelatase CobN: HISP_01455.

[Menaquinone biosynthesis, chorismate (+ polyprenyl-PP) => menaquinol (module M00116, partly present)]
1) Chorismate <=> Isochorismate (R01717, EC 5.4.4.2). Catalysed by menaquinone-specific isochorismate synthase: HISP_07545.
2) Isochorismate <=> 2-Succinyl-5-enolpyruvyl-6-hydroxy-3-cyclohexene-1-carboxylate. Isochorismate + 2-Oxoglutarate <=> 2-Succinyl-5-enolpyruvyl-6-hydroxy-3-cyclohexene-1-carboxylate + CO2 (R08165, EC 2.2.1.9). Catalysed by 2-succinyl-5-enolpyruvyl-6-hydroxy-3-cyclohexene-1-carboxylate synthase: HISP_07550.
3) 2-Succinyl-5-enolpyruvyl-6-hydroxy-3-cyclohexene-1-carboxylate <=> (1R,6R)-6-Hydroxy-2-succinylcyclohexa-2,4-diene-1-carboxylate. Reaction R08166. No gene is listed for this step.
4) (1R,6R)-6-Hydroxy-2-succinylcyclohexa-2,4-diene-1-carboxylate <=> 2-Succinylbenzoate. 2-Succinylbenzoate + H2O <=> (1R,6R)-6-Hydroxy-2-succinylcyclohexa-2,4-diene-1-carboxylate (R04031, EC 4.2.1.113). Catalysed by o-succinylbenzoate synthase: HISP_07585.
5) 2-Succinylbenzoate <=> 2-Succinylbenzoyl-CoA. ATP + 2-Succinylbenzoate + CoA <=> AMP + Diphosphate + 2-Succinylbenzoyl-CoA (R04030, EC 6.2.1.26). Catalysed by o-succinylbenzoate---CoA ligase: HISP_07580.
6) 2-Succinylbenzoyl-CoA <=> 1,4-Dihydroxy-2-naphthoyl-CoA. 2-Succinylbenzoyl-CoA <=> 1,4-Dihydroxy-2-naphthoyl-CoA + H2O (R07263, EC 4.1.3.36). Catalysed by naphthoate synthase: HISP_07565.
7) 1,4-Dihydroxy-2-naphthoyl-CoA <=> 1,4-Dihydroxy-2-naphthoate. Reaction R07262. No gene is listed for this step.
8) 1,4-Dihydroxy-2-naphthoate + all-trans-Polyprenyl diphosphate <=> Demethylmenaquinol. all-trans-Polyprenyl diphosphate + 1,4-Dihydroxy-2-naphthoate <=> Demethylmenaquinol + Diphosphate + CO2 (R10757, EC 2.5.1.74). Catalysed by 1,4-dihydroxy-2-naphthoate polyprenyltransferase: HISP_07590.
9) Demethylmenaquinol <=> Menaquinol. Reaction R09736. No gene is listed for this step.

[Cobalamin biosynthesis, cobyrinate a,c-diamide => cobalamin (module M00122, partly present)]
1) Cob(II)yrinate a,c diamide <=> Adenosyl cobyrinate a,c diamide. 2 ATP + 2 Cob(II)yrinate a,c diamide + [Reduced NADPH---hemoprotein reductase] <=> 2 Triphosphate + 2 Adenosyl cobyrinate a,c diamide + [Oxidized NADPH---hemoprotein reductase] (R12184, EC 2.5.1.17). Catalysed by cob(I)alamin adenosyltransferase: HISP_10505; cob(I)alamin adenosyltransferase: HISP_12445.
2) Adenosyl cobyrinate a,c diamide <=> Adenosyl cobyrinate hexaamide. Adenosyl cobyrinate a,c diamide + 4 L-Glutamine + 4 ATP + 4 H2O <=> Adenosyl cobyrinate hexaamide + 4 L-Glutamate + 4 Orthophosphate + 4 ADP (R05225, EC 6.3.5.10). Catalysed by adenosylcobyric acid synthase: HISP_12460.
3) Adenosyl cobyrinate hexaamide <=> Adenosyl cobinamide. ATP + Adenosyl cobyrinate hexaamide + (R)-1-Aminopropan-2-ol <=> ADP + Orthophosphate + Adenosyl cobinamide (R07302, EC 6.3.1.10). Catalysed by adenosylcobinamide-phosphate synthase: HISP_12420.
4) Adenosyl cobinamide <=> Adenosyl cobinamide phosphate. Reaction R05221 or R06558. No gene is listed for this step.
* Alternative to steps 3-4: Adenosyl cobyrinate hexaamide <=> Adenosyl cobinamide phosphate. Adenosyl cobyrinate hexaamide + D-1-Aminopropan-2-ol O-phosphate + ATP <=> Adenosyl cobinamide phosphate + ADP + Orthophosphate (R06529, EC 6.3.1.10). Catalysed by adenosylcobinamide-phosphate synthase: HISP_12420.
5) Adenosyl cobinamide phosphate <=> Adenosine-GDP-cobinamide. Adenosyl cobinamide phosphate + GTP <=> Adenosine-GDP-cobinamide + Diphosphate (R05222, EC 2.7.7.62). Catalysed by adenosylcobinamide-phosphate guanylyltransferase: HISP_12430.
6) New starting compound: Dimethylbenzimidazole <=> N1-(5-Phospho-alpha-D-ribosyl)-5,6-dimethylbenzimidazole. Reaction R04148. No gene is listed for this step.
7) N1-(5-Phospho-alpha-D-ribosyl)-5,6-dimethylbenzimidazole <=> alpha-Ribazole. Reaction R04594. No gene is listed for this step.
8) Adenosine-GDP-cobinamide + alpha-Ribazole <=> Cobamide coenzyme. Cobamide coenzyme + GMP <=> Adenosine-GDP-cobinamide + alpha-Ribazole (R05223, EC 2.7.8.26). Catalysed by adenosylcobinamide-GDP ribazoletransferase: HISP_12425.

[Pyrimidine deoxyribonucleotide biosynthesis, UDP => dTTP (module M00938, partly present)]
1) UDP <=> dUDP. Reaction R02018 (HISP_11030), as in step 7 of module M00053.
2) dUDP <=> dUTP. Reaction R02331 (HISP_04450), as in step 8 of module M00053.
3) dUTP <=> dUMP. dUTP + H2O <=> dUMP + Diphosphate (R02100, EC 3.6.1.23). Catalysed by dUTP diphosphatase: HISP_13435.
4) dUMP <=> dTMP. 5,10-Methylenetetrahydrofolate + dUMP + NADPH + H+ <=> Tetrahydrofolate + dTMP + NADP+ (R06613, EC 2.1.1.148). Catalysed by thymidylate synthase (FAD): HISP_08815.
5) dTMP <=> dTDP. ATP + dTMP <=> ADP + dTDP (R02094, EC 2.7.4.9). Catalysed by dTMP kinase: HISP_02720.
6) dTDP <=> dTTP. ATP + dTDP <=> ADP + dTTP (R02093, EC 2.7.4.6). Catalysed by nucleoside-diphosphate kinase: HISP_04450.

[Shikimate pathway, phosphoenolpyruvate + erythrose-4P => chorismate (module M00022, partly present)]
1) Phosphoenolpyruvate + D-Erythrose 4-phosphate <=> 2-Dehydro-3-deoxy-D-arabino-heptonate 7-phosphate. Reaction R01826. No gene is listed for this step.
2) 2-Dehydro-3-deoxy-D-arabino-heptonate 7-phosphate <=> 3-Dehydroquinate. Reaction R03083. No gene is listed for this step.
3) 3-Dehydroquinate <=> 3-Dehydroshikimate. 3-Dehydroquinate <=> 3-Dehydroshikimate + H2O (R03084, EC 4.2.1.10). Catalysed by 3-dehydroquinate dehydratase I: HISP_12185.
4) 3-Dehydroshikimate <=> Shikimate. Shikimate + NADP+ <=> 3-Dehydroshikimate + NADPH + H+ (R02413, EC 1.1.1.25). Catalysed by shikimate dehydrogenase: HISP_06935.
5) Shikimate <=> Shikimate 3-phosphate. ATP + Shikimate <=> ADP + Shikimate 3-phosphate (R02412, EC 2.7.1.71). Catalysed by shikimate kinase: HISP_07175.
6) Shikimate 3-phosphate <=> 5-O-(1-Carboxyvinyl)-3-phosphoshikimate. Phosphoenolpyruvate + Shikimate 3-phosphate <=> Orthophosphate + 5-O-(1-Carboxyvinyl)-3-phosphoshikimate (R03460, EC 2.5.1.19). Catalysed by 3-phosphoshikimate 1-carboxyvinyltransferase: HISP_04530.
7) 5-O-(1-Carboxyvinyl)-3-phosphoshikimate <=> Chorismate. 5-O-(1-Carboxyvinyl)-3-phosphoshikimate <=> Chorismate + Orthophosphate (R01714, EC 4.2.3.5). Catalysed by chorismate synthase: HISP_04525.

[NAD biosynthesis, aspartate => quinolinate => NAD (module M00115, partly present)]
1) L-Aspartate <=> Iminoaspartate. L-Aspartate + Oxygen <=> Iminoaspartate + Hydrogen peroxide (R00481, EC 1.4.3.16). Catalysed by L-aspartate oxidase: HISP_03285.
2) Iminoaspartate <=> Quinolinate. Quinolinate + 2 H2O + Orthophosphate <=> Iminoaspartate + Glycerone phosphate (R04292, EC 2.5.1.72). Catalysed by quinolinate synthase: HISP_03290.
3) Quinolinate <=> Nicotinate D-ribonucleotide. Nicotinate D-ribonucleotide + Diphosphate + CO2 <=> Quinolinate + 5-Phospho-alpha-D-ribose 1-diphosphate (R03348, EC 2.4.2.19). Catalysed by nicotinate-nucleotide pyrophosphorylase (carboxylating): HISP_03280.
4) Nicotinate D-ribonucleotide <=> Deamino-NAD+. ATP + Nicotinate D-ribonucleotide <=> Diphosphate + Deamino-NAD+ (R03005, EC 2.7.7.1). Catalysed by nicotinamide-nucleotide adenylyltransferase: HISP_12340.
5) Deamino-NAD+ <=> NAD+. ATP + Deamino-NAD+ + Ammonia <=> AMP + Diphosphate + NAD+ (R00189, EC 6.3.1.5). Catalysed by NAD+ synthase: HISP_14830, HISP_19790.

[Denitrification, nitrate => nitrogen (module M00529, partly present)]
1) Nitrate <=> Nitrite. Reaction R00798 (HISP_09175, HISP_17305, HISP_09180, HISP_17300, HISP_15495), as in step 1 of module M00531.
2) Nitrite <=> Nitric oxide. Nitric oxide + H2O + Ferricytochrome c <=> Nitrite + Ferrocytochrome c + H+ (R00783, EC 1.7.2.1). Catalysed by nitrite reductase (NO-forming): HISP_00720. Alternatively: Nitric oxide + H2O + Oxidized azurin <=> Nitrite + Reduced azurin + H+ (R00785, EC 1.7.2.1). Catalysed by nitrite reductase (NO-forming): HISP_00720.
3) Nitric oxide <=> Nitrous oxide. 2 Nitric oxide + 2 Ferrocytochrome c + 2 H+ <=> Nitrous oxide + 2 Ferricytochrome c + H2O (R00294, EC 1.7.2.5). Catalysed by nitric oxide reductase subunit B: HISP_13925.
4) Nitrous oxide <=> Nitrogen. Nitrogen + 2 Ferricytochrome c + H2O <=> Nitrous oxide + 2 Ferrocytochrome c + 2 H+ (R02804, EC 1.7.2.4). Catalysed by nitrous-oxide reductase: HISP_06325.

[Galactonate degradation, De Ley-Doudoroff pathway, galactonate => glycerate-3P (module M00552, partly present)]
1) D-Galactonate <=> 2-Dehydro-3-deoxy-D-galactonate. D-Galactonate <=> 2-Dehydro-3-deoxy-D-galactonate + H2O (R03033, EC 4.2.1.140, 4.2.1.6). Catalysed by galactonate dehydratase: HISP_01705, HISP_16895, HISP_18865; gluconate/galactonate dehydratase: HISP_06530.
2) 2-Dehydro-3-deoxy-D-galactonate <=> 2-Dehydro-3-deoxy-6-phospho-D-galactonate. Reaction R03387. No gene is listed for this step.
3) 2-Dehydro-3-deoxy-6-phospho-D-galactonate <=> D-Glyceraldehyde 3-phosphate. 2-Dehydro-3-deoxy-6-phospho-D-galactonate <=> Pyruvate + D-Glyceraldehyde 3-phosphate (R01064, EC 4.1.2.55). Catalysed by 2-dehydro-3-deoxy-phosphogluconate/2-dehydro-3-deoxy-6-phosphogalactonate aldolase: HISP_02030.
4) D-Glyceraldehyde 3-phosphate <=> 3-Phospho-D-glyceroyl phosphate. Reaction R01061 (gapA, HISP_13880), as in step 2 of module M00002. Alternatively: Reaction R01063 (HISP_13880), as in step 2 of module M00002.
5) 3-Phospho-D-glyceroyl phosphate <=> 3-Phospho-D-glycerate. Reaction R01512 (HISP_14250), as in step 3 of module M00002.

[Riboflavin biosynthesis, fungi, GTP => riboflavin/FMN/FAD (module M00911, partly present)]
1) GTP <=> 2,5-Diamino-6-(5-phospho-D-ribosylamino)pyrimidin-4(3H)-one. Reaction R00425. No gene is listed for this step.
2) 2,5-Diamino-6-(5-phospho-D-ribosylamino)pyrimidin-4(3H)-one => 2,5-Diamino-6-(5-phospho-D-ribitylamino)pyrimidin-4(3H)-one. 2,5-Diamino-6-(5-phospho-D-ribosylamino)pyrimidin-4(3H)-one + NADH + H+ <=> 2,5-Diamino-6-(5-phospho-D-ribitylamino)pyrimidin-4(3H)-one + NAD+ (R09375, EC 1.1.1.302). Catalysed by 2,5-diamino-6-(ribosylamino)-4(3H)-pyrimidinone 5'-phosphate reductase: HISP_08870. Alternatively: 2,5-Diamino-6-(5-phospho-D-ribosylamino)pyrimidin-4(3H)-one + NADPH + H+ <=> 2,5-Diamino-6-(5-phospho-D-ribitylamino)pyrimidin-4(3H)-one + NADP+ (R09376, EC 1.1.1.302). Catalysed by 2,5-diamino-6-(ribosylamino)-4(3H)-pyrimidinone 5'-phosphate reductase: HISP_08870.
3) 2,5-Diamino-6-(5-phospho-D-ribitylamino)pyrimidin-4(3H)-one <=> 5-Amino-6-(5'-phospho-D-ribitylamino)uracil. Reaction R09377. No gene is listed for this step.
4) 5-Amino-6-(5'-phospho-D-ribitylamino)uracil <=> 5-Amino-6-(1-D-ribitylamino)uracil. Reaction R07280. No gene is listed for this step.
5) New starting compound: D-Ribulose 5-phosphate <=> L-3,4-Dihydroxybutan-2-one 4-phosphate. D-Ribulose 5-phosphate <=> L-3,4-Dihydroxybutan-2-one 4-phosphate + Formate (R07281, EC 4.1.99.12). Catalysed by 3,4-dihydroxy 2-butanone 4-phosphate synthase: HISP_01725.
6) 5-Amino-6-(1-D-ribitylamino)uracil + L-3,4-Dihydroxybutan-2-one 4-phosphate <=> 6,7-Dimethyl-8-(D-ribityl)lumazine. 5-Amino-6-(1-D-ribitylamino)uracil + L-3,4-Dihydroxybutan-2-one 4-phosphate <=> 6,7-Dimethyl-8-(D-ribityl)lumazine + 2 H2O + Orthophosphate (R04457, EC 2.5.1.78). Catalysed by 6,7-dimethyl-8-ribityllumazine synthase: HISP_10275.
7) 6,7-Dimethyl-8-(D-ribityl)lumazine <=> Riboflavin. 2 6,7-Dimethyl-8-(D-ribityl)lumazine <=> Riboflavin + 5-Amino-6-(1-D-ribitylamino)uracil (R00066, EC 2.5.1.9). Catalysed by riboflavin synthase: HISP_14260.
8) Riboflavin <=> FMN. Reaction R00549. No gene is listed for this step.
9) FMN <=> FAD. ATP + FMN <=> Diphosphate + FAD (R00161, EC 2.7.7.2). Catalysed by FAD synthetase: HISP_10290.

[Pentose bisphosphate pathway (nucleoside degradation), archaea, nucleoside/NMP => 3-PGA/glycerone phosphate (module M00968, partly present)]
1) Uridine <=> alpha-D-Ribose 1-phosphate. Uridine + Orthophosphate <=> Uracil + alpha-D-Ribose 1-phosphate (R01876, EC 2.4.2.3). Catalysed by uridine phosphorylase: HISP_06070.
2) New starting compound: Guanosine <=> alpha-D-Ribose 1-phosphate. Guanosine + Orthophosphate <=> Guanine + alpha-D-Ribose 1-phosphate (R02147, EC 2.4.2.15). Catalysed by guanosine phosphorylase: HISP_03405.
3) alpha-D-Ribose 1-phosphate <=> D-Ribose 1,5-bisphosphate. alpha-D-Ribose 1-phosphate + ATP <=> D-Ribose 1,5-bisphosphate + ADP (R13089, EC 2.7.1.239). Catalysed by alpha-D-ribose-1-phosphate 5-kinase (ATP): HISP_05110.
4) New starting compound: AMP <=> D-Ribose 1,5-bisphosphate. Reaction R10836. No gene is listed for this step.
5) New starting compound: CMP <=> D-Ribose 1,5-bisphosphate. Reaction R10837. No gene is listed for this step.
6) New starting compound: UMP <=> D-Ribose 1,5-bisphosphate. Reaction R10838. No gene is listed for this step.
7) D-Ribose 1,5-bisphosphate <=> D-Ribulose 1,5-bisphosphate (R10555, EC 5.3.1.29). Catalysed by ribose 1,5-bisphosphate isomerase: HISP_05295, HISP_12560.
8) D-Ribulose 1,5-bisphosphate <=> 3-Phospho-D-glycerate. Reaction R03140. No gene is listed for this step.
9) From the product of step 7: D-Ribulose 1,5-bisphosphate <=> D-Ribulose 1-phosphate. Reaction R13090. No gene is listed for this step.
10) D-Ribulose 1-phosphate <=> Glycerone phosphate. D-Ribulose 1-phosphate <=> Glycerone phosphate + Glycolaldehyde (R12696, EC 4.1.2.-). Catalysed by ribulose 1-phosphate aldolase: HISP_18880.

[Methylcitrate cycle (module M00982, partly present)]
1) Oxaloacetate + Propanoyl-CoA <=> 2-Methylcitrate. 2-Methylcitrate + CoA <=> Propanoyl-CoA + Oxaloacetate + H2O (R00931, EC 2.3.3.5). Catalysed by 2-methylcitrate synthase: HISP_14955.
2) 2-Methylcitrate <=> 2-Methyl-trans-aconitate. Reaction R11263. No gene is listed for this step.
3) 2-Methyl-trans-aconitate <=> (Z)-But-2-ene-1,2,3-tricarboxylate. Reaction R11264. No gene is listed for this step.
4) (Z)-But-2-ene-1,2,3-tricarboxylate <=> (2S,3R)-3-Hydroxybutane-1,2,3-tricarboxylate. (2S,3R)-3-Hydroxybutane-1,2,3-tricarboxylate <=> (Z)-But-2-ene-1,2,3-tricarboxylate + H2O (R04425, EC 4.2.1.99). Catalysed by aconitate hydratase A / 2-methylisocitrate dehydratase: HISP_13430.
5) (2S,3R)-3-Hydroxybutane-1,2,3-tricarboxylate <=> Succinate. Reaction R00409. No gene is listed for this step.
6) Succinate <=> Fumarate. Reaction R02164 (HISP_04610, HISP_08715, HISP_08705, HISP_08695, HISP_08700), as in step 8 of module M00009.
7) Fumarate <=> (S)-Malate. Reaction R01082 (HISP_04080), as in step 9 of module M00009.
8) (S)-Malate <=> Oxaloacetate. Reaction R00342 (HISP_15790), as in step 14 of module M00740.

[Lysine biosynthesis, mediated by LysW, 2-aminoadipate => lysine (module M00031, partly present)]
1) L-2-Aminoadipate <=> LysW-gamma-L-alpha-aminoadipate. Reaction R09775. No gene is listed for this step.
2) LysW-gamma-L-alpha-aminoadipate <=> LysW-gamma-L-alpha-aminoadipyl 6-phosphate. LysW-gamma-L-alpha-aminoadipate + ATP <=> LysW-gamma-L-alpha-aminoadipyl 6-phosphate + ADP (R09776, EC 2.7.2.17). Catalysed by [amino group carrier protein]-L-2-aminoadipate/L-glutamate 6-kinase: HISP_15685.
3) LysW-gamma-L-alpha-aminoadipyl 6-phosphate <=> LysW-gamma-L-alpha-aminoadipate 6-semialdehyde. LysW-gamma-L-alpha-aminoadipyl 6-phosphate + NADPH + H+ <=> LysW-gamma-L-alpha-aminoadipate 6-semialdehyde + NADP+ + Orthophosphate (R09777, EC 1.2.1.103). Catalysed by [amino group carrier protein]-6-phospho-L-2-aminoadipate/5-phospho-L-glutamate reductase: HISP_15690.
4) LysW-gamma-L-alpha-aminoadipate 6-semialdehyde <=> LysW-gamma-L-lysine. LysW-gamma-L-alpha-aminoadipate 6-semialdehyde + L-Glutamate <=> LysW-gamma-L-lysine + 2-Oxoglutarate (R09778, EC 2.6.1.118). Catalysed by [amino-group carrier protein]-gamma-(L-lysyl/L-ornithyl)-L-glutamate aminotransferase: HISP_15680.
5) LysW-gamma-L-lysine <=> L-Lysine. LysW-gamma-L-lysine + H2O <=> L-Lysine + alpha-Aminoadipate carrier protein LysW (R09779, EC 3.5.1.130). Catalysed by [amino group carrier protein]-lysine/ornithine hydrolase: HISP_15675.

[Guanine ribonucleotide biosynthesis, IMP => GDP,GTP (module M00050, partly present)]
1) IMP <=> Xanthosine 5'-phosphate. IMP + NAD+ + H2O <=> Xanthosine 5'-phosphate + NADH + H+ (R01130, EC 1.1.1.205). Catalysed by IMP dehydrogenase: HISP_07150, HISP_18360.
2) Xanthosine 5'-phosphate <=> GMP. ATP + Xanthosine 5'-phosphate + Ammonia <=> AMP + Diphosphate + GMP (R01230, EC 6.3.5.2). Catalysed by GMP synthase (glutamine-hydrolysing): HISP_01020, HISP_03580, HISP_11355. Alternatively: ATP + Xanthosine 5'-phosphate + L-Glutamine + H2O <=> AMP + Diphosphate + GMP + L-Glutamate (R01231, EC 6.3.5.2). Catalysed by GMP synthase (glutamine-hydrolysing): HISP_01020, HISP_03580, HISP_11355.
3) GMP <=> GDP. Reaction R00332. No gene is listed for this step.
4) GDP <=> GTP. ATP + GDP <=> ADP + GTP (R00330, EC 2.7.4.6). Catalysed by nucleoside-diphosphate kinase: HISP_04450.

[Biotin biosynthesis, BioU pathway, pimeloyl-ACP/CoA => biotin (module M00950, partly present)]
1) Pimeloyl-[acyl-carrier protein] <=> 8-Amino-7-oxononanoate. Pimeloyl-[acyl-carrier protein] + L-Alanine <=> 8-Amino-7-oxononanoate + Acyl-carrier protein + CO2 (R10124, EC 2.3.1.47). Catalysed by 8-amino-7-oxononanoate synthase: HISP_07775.
2) New starting compound: Pimeloyl-CoA <=> 8-Amino-7-oxononanoate. Pimeloyl-CoA + L-Alanine <=> 8-Amino-7-oxononanoate + CoA + CO2 (R03210, EC 2.3.1.47). Catalysed by 8-amino-7-oxononanoate synthase: HISP_07775.
3) 8-Amino-7-oxononanoate <=> 8-Amino-7-(carboxyamino)nonanoate. 8-Amino-7-oxononanoate + Protein lysine + CO2 <=> 8-Amino-7-(carboxyamino)nonanoate + [Protein]-(S)-2-amino-6-oxohexanoate (R12935, EC 2.6.1.121). Catalysed by 8-amino-7-oxononanoate carboxylating dehydrogenase: HISP_07770.
4) 8-Amino-7-(carboxyamino)nonanoate <=> Dethiobiotin. Reaction R12934. No gene is listed for this step.
5) Dethiobiotin <=> Biotin. Dethiobiotin + Sulfur donor + 2 S-Adenosyl-L-methionine + 2 e- + 2 H+ <=> Biotin + 2 L-Methionine + 2 5'-Deoxyadenosine (R01078, EC 2.8.1.6). Catalysed by biotin synthase: HISP_07765.

[Phenylalanine biosynthesis, chorismate => phenylpyruvate => phenylalanine (module M00024, partly present)]
1) Chorismate <=> Prephenate (R01715, EC 5.4.99.5). Catalysed by chorismate mutase: HISP_07170.
2) Prephenate <=> Phenylpyruvate. Prephenate <=> Phenylpyruvate + H2O + CO2 (R01373, EC 4.2.1.51). Catalysed by prephenate dehydratase: HISP_01135.
3) Phenylpyruvate <=> L-Phenylalanine. L-Phenylalanine + 2-Oxoglutarate <=> Phenylpyruvate + L-Glutamate (R00694, EC 2.6.1.1, 2.6.1.9). Catalysed by aspartate aminotransferase: HISP_03685, HISP_10280, HISP_16825; histidinol-phosphate aminotransferase: HISP_05705.

[Tyrosine biosynthesis, chorismate => HPP => tyrosine (module M00025, partly present)]
1) Chorismate <=> Prephenate. Reaction R01715 (HISP_07170), as in step 1 of module M00024.
2) Prephenate <=> 3-(4-Hydroxyphenyl)pyruvate. Prephenate + NAD+ <=> 3-(4-Hydroxyphenyl)pyruvate + CO2 + NADH + H+ (R01728, EC 1.3.1.12). Catalysed by prephenate dehydrogenase: HISP_05785.
3) 3-(4-Hydroxyphenyl)pyruvate <=> L-Tyrosine. L-Tyrosine + 2-Oxoglutarate <=> 3-(4-Hydroxyphenyl)pyruvate + L-Glutamate (R00734, EC 2.6.1.1, 2.6.1.9). Catalysed by aspartate aminotransferase: HISP_03685, HISP_10280, HISP_16825; histidinol-phosphate aminotransferase: HISP_05705.

[GABA (gamma-Aminobutyrate) shunt (module M00027, partly present)]
1) L-Glutamate <=> 4-Aminobutanoate. Reaction R00261. No gene is listed for this step.
2) 4-Aminobutanoate <=> Succinate semialdehyde. 4-Aminobutanoate + 2-Oxoglutarate <=> Succinate semialdehyde + L-Glutamate (R01648, EC 2.6.1.19). Catalysed by 4-aminobutyrate aminotransferase: HISP_06350.
3) Succinate semialdehyde <=> Succinate. Succinate semialdehyde + NAD+ + H2O <=> Succinate + NADH + H+ (R00713, EC 1.2.1.16). Catalysed by succinate-semialdehyde dehydrogenase / glutarate-semialdehyde dehydrogenase: HISP_16870. Alternatively: Succinate semialdehyde + NADP+ + H2O <=> Succinate + NADPH + H+ (R00714, EC 1.2.1.16, 1.2.1.79). Catalysed by succinate-semialdehyde dehydrogenase / glutarate-semialdehyde dehydrogenase: HISP_16870.

[Polyamine biosynthesis, arginine => agmatine => putrescine => spermidine (module M00133, partly present)]
1) L-Arginine <=> Agmatine. L-Arginine <=> Agmatine + CO2 (R00566, EC 4.1.1.19). Catalysed by arginine decarboxylase: HISP_02360.
2) Agmatine <=> Putrescine. Agmatine + H2O <=> Putrescine + Urea (R01157, EC 3.5.3.11). Catalysed by agmatinase: HISP_12405.
